YL58 (AGStecher/OMM12-Resource): (S)-lactate fermentation to propanoate, acetate and hydrogen
Organism: Blautia producta
13 reactions and 7 genes.

1. ATP:acetate phosphotransferase (rxn00225_c0), EC 2.7.2.1
   ATP + Acetate <-> ADP + Acetylphosphate  (cytosol)
   Genes: QQQ92747_1

2. acetyl-CoA:phosphate acetyltransferase (rxn00173_c0), EC 2.3.1.8
   Phosphate + Acetyl-CoA <-> CoA + Acetylphosphate  (cytosol)

3. (S)-Lactate:NAD+ oxidoreductase (rxn00499_c0), EC 1.1.1.27
   NAD + L-Lactate <-> H+ + Pyruvate + NADH  (cytosol)
   Genes: QQQ94840_1

4. Acetyl-CoA:formate C-acetyltransferase (rxn00157_c0), EC 2.3.1.54
   Pyruvate + CoA -> Formate + Acetyl-CoA  (cytosol)
   Genes: QQQ93470_1 or QQQ93476_1

5. (S)-malate hydro-lyase (fumarate-forming) (rxn00799_c0), EC 4.2.1.2
   L-Malate <-> H2O + Fumarate  (cytosol)
   Genes: QQQ93509_1 or QQQ93956_1

6. fumarate reductase (rxn08527_c0), EC 1.3.5.1
   Fumarate + Menaquinol 8 -> Succinate + Menaquinone 8  (cytosol)
   Genes: QQQ94832_1

7. fumarate reductase complex (i.e. FRD, involved in anaerobic respiration, repressed in aerobic respiration) (rxn09272_c0), EC 1.3.5.1
   Succinate + Ubiquinone-8 -> Fumarate + Ubiquinol-8  (cytosol)

8. fumarate reductase (rxn08528_c0), EC 1.3.5.1
   Fumarate + 2-Demethylmenaquinol 8 -> Succinate + 2-Demethylmenaquinone 8  (cytosol)
   Genes: QQQ94832_1

9. Succinic dehydrogenase (rxn09417_c0), EC 1.3.5.1
   Succinate + Ubiquinone-6 -> Fumarate + Ubiquinol-6  (cytosol)

10. succinate dehydrogenase (menaquinol 7:0 proton) (rxn13706_c0), EC 1.3.5.1
   Fumarate [cytosol] + mql7 [extracellular space] <-> Succinate [cytosol] + Menaquinone 7 [extracellular space]
   Genes: QQQ94832_1

11. succinate dehydrogenase (methylmenaquinol 7: 0proton) (rxn13707_c0), EC 1.3.5.1
   Fumarate [cytosol] + methymenaquinol 7 [extracellular space] -> Succinate [cytosol] + methylmenaquinone 7 [extracellular space]
   Genes: QQQ94832_1

12. 3-Mercaptolactate:NAD+ oxidoreductase (rxn02228_c0), EC 1.1.1.27
   NAD + 3-Mercaptolactate <-> H+ + NADH + Mercaptopyruvate  (cytosol)
   Genes: QQQ94840_1

13. propanoyl-CoA:formate C-propanoyltransferase (rxn04794_c0), EC 2.3.1.54
   CoA + 2-Oxobutyrate -> Formate + Propionyl-CoA  (cytosol)
   Genes: QQQ93470_1 or QQQ93476_1

Genes: QQQ93470_1, QQQ93476_1, QQQ92747_1, QQQ94840_1, QQQ93509_1, QQQ93956_1, QQQ94832_1